One subsystem of lane821s003037_bin.1.p (franciscozorrilla/soil_auxo), a genome-scale metabolic model of an organism or community that the file does not name: 3 reactions and 2 genes.
The model file names no subsystems; reactions are grouped by the subsystem or pathway that their identifiers have in BiGG, VMH, KEGG or MetaCyc, so a group may be only a fragment of its pathway.

1. ALAS
   Glycine + H+ + Succinyl-CoA ⇌ 5-Amino-4-oxopentanoate + CO2 + CoA  (cytosol)

2. Betaine-aldehyde dehydrogenase, EC 1.2.1.8
   Betaine aldehyde + H2O + NAD+ → Glycine betaine + 2 H+ + NADH  (cytosol)

3. Glycine-cleavage complex, EC 1.4.4.2
   Glycine + H+ + Lipoylprotein S2X → S Aminomethyldihydrolipoylprotein CH6NS2X + CO2  (cytosol)
   Genes: NODE_3_length_614506_cov_532_112420_179 and NODE_3_length_614506_cov_532_112420_180

Subsystem: Glycine, serine and threonine metabolism